# Sulfur cycle - Arsenophonus apicola aApi_AU
KEGG pathway aapc01320
Organism: Arsenophonus apicola aApi_AU (Prokaryotes > Bacteria > Enterobacteria > Arsenophonus)
Genes are placed on KEGG's reference pathway by orthology. The organism may not use every step.
Only part of this genome's gene assignments is listed here.
Class: Pathway map

Reactions
Hydrogen sulfide => L-Cysteine. O-Acetyl-L-serine + Hydrogen sulfide <=> L-Cysteine + Acetate (R00897, EC 2.5.1.47). Catalysed by cysteine synthase: cysK (QG404_05950).

Modules complete in this genome
Cysteine biosynthesis, serine => cysteine (M00021)
